Mada85 (Talon-Jost/SynCom): phospholipases
Organism: an organism or community that the file does not name
3 reactions and 2 genes.

1. Phosphatidylcholine phosphatidohydrolase (rxn05963_c0), EC 3.1.4.4
   H2O + Lecithin ⇌ Choline + 1,2-diacyl-sn-glycerol 3-phosphate  (cytosol)
   Genes: gnl_DSMZ_unitig_0_quiver_consensus_2025921_2024389 or gnl_DSMZ_unitig_0_quiver_consensus_2923388_2924977

2. Phosphatidylethanolamine phosphatidohydrolase (rxn06086_c0), EC 3.1.4.4
   H2O + H+ + Phosphatidylethanolamine → 1,2-diacyl-sn-glycerol 3-phosphate + Aminoethanol  (cytosol)
   Genes: gnl_DSMZ_unitig_0_quiver_consensus_2025921_2024389 or gnl_DSMZ_unitig_0_quiver_consensus_2923388_2924977

3. rxn07262 (rxn07262_c0), EC 3.1.4.4
   H2O + H+ + Plasmenylethanolamine → Aminoethanol + 2-Acyl-1-(1-alkenyl)-sn-glycero-3-phosphate  (cytosol)
   Genes: gnl_DSMZ_unitig_0_quiver_consensus_2025921_2024389 or gnl_DSMZ_unitig_0_quiver_consensus_2923388_2924977

Genes: gnl_DSMZ_unitig_0_quiver_consensus_2025921_2024389, gnl_DSMZ_unitig_0_quiver_consensus_2923388_2924977